Pathway: Carbon metabolism - Clostridium gelidum
KEGG pathway cgel01200
Organism: Clostridium gelidum (Prokaryotes > Bacteria > Clostridia > Clostridium)
Genes are placed on KEGG's reference pathway by orthology. The organism may not use every step.
Class: Pathway map

Carbon metabolism is the most basic aspect of life. This map presents an overall view of central carbon metabolism, where the number of carbons is shown for each compound denoted by a circle, excluding a cofactor (CoA, CoM, THF, or THMPT) that is replaced by an asterisk. The map contains carbon utilization pathways of glycolysis (map00010), pentose phosphate pathway (map00030), and citrate cycle (map00020), and six known carbon fixation pathways (map00710 and map00720) as well as some pathways of methane metabolism (map00680). The six carbon fixation pathways are: (1) reductive pentose phosphate cycle (Calvin cycle) in plants and cyanobacteria that perform oxygenic photosynthesis, (2) reductive citrate cycle in photosynthetic green sulfur bacteria and some chemolithoautotrophs, (3) 3-hydroxypropionate bi-cycle in photosynthetic green nonsulfur bacteria, two variants of 4-hydroxybutyrate pathways in Crenarchaeota called (4) hydroxypropionate-hydroxybutyrate cycle and (5) dicarboxylate-hydroxybutyrate cycle, and (6) reductive acetyl-CoA pathway in methanogenic bacteria.

Glycolysis (Embden-Meyerhof pathway), glucose => pyruvate (module M00001, complete in this genome):
(1) alpha-D-Glucose => alpha-D-Glucose 6-phosphate. ATP + alpha-D-Glucose <=> ADP + alpha-D-Glucose 6-phosphate (R01786, EC 2.7.1.2). Catalysed by glucokinase: glcK_1 (psyc5s11_10620), glcK_2 (psyc5s11_52500).
(2) alpha-D-Glucose 6-phosphate <=> D-Fructose 6-phosphate (R13199, EC 5.3.1.9). Catalysed by glucose-6-phosphate isomerase: pgi (psyc5s11_03970).
(3) D-Fructose 6-phosphate => D-Fructose 1,6-bisphosphate. ATP + D-Fructose 6-phosphate <=> ADP + D-Fructose 1,6-bisphosphate (R00756, EC 2.7.1.11). Catalysed by 6-phosphofructokinase 1: pfkA_2 (psyc5s11_51850); ATP-dependent phosphofructokinase / diphosphate-dependent phosphofructokinase: pfp (psyc5s11_08930), pfkA_1 (psyc5s11_44180).
(4) D-Fructose 1,6-bisphosphate <=> Glycerone phosphate + D-Glyceraldehyde 3-phosphate (R01068, EC 4.1.2.13). Catalysed by fructose-bisphosphate aldolase, class I: fda (psyc5s11_32610); fructose-bisphosphate aldolase, class II: fba (psyc5s11_02700), psyc5s11_24430.
(5) Glycerone phosphate <=> D-Glyceraldehyde 3-phosphate. D-Glyceraldehyde 3-phosphate <=> Glycerone phosphate (R01015, EC 5.3.1.1). Catalysed by triosephosphate isomerase (TIM): tpiA (psyc5s11_09100).
(6) D-Glyceraldehyde 3-phosphate <=> 3-Phospho-D-glyceroyl phosphate. D-Glyceraldehyde 3-phosphate + Orthophosphate + NAD+ <=> 3-Phospho-D-glyceroyl phosphate + NADH + H+ (R01061, EC 1.2.1.12). Catalysed by glyceraldehyde 3-phosphate dehydrogenase (phosphorylating): gapA (psyc5s11_09080).
(7) 3-Phospho-D-glyceroyl phosphate <=> 3-Phospho-D-glycerate. ATP + 3-Phospho-D-glycerate <=> ADP + 3-Phospho-D-glyceroyl phosphate (R01512, EC 2.7.2.3). Catalysed by phosphoglycerate kinase: pgk (psyc5s11_09090).
(8) 3-Phospho-D-glycerate <=> 2-Phospho-D-glycerate. 2-Phospho-D-glycerate <=> 3-Phospho-D-glycerate (R01518, EC 5.4.2.11, 5.4.2.12). Catalysed by 2,3-bisphosphoglycerate-dependent phosphoglycerate mutase: gpmA (psyc5s11_22550); 2,3-bisphosphoglycerate-independent phosphoglycerate mutase: gpmI (psyc5s11_09110).
(9) 2-Phospho-D-glycerate <=> Phosphoenolpyruvate. 2-Phospho-D-glycerate <=> Phosphoenolpyruvate + H2O (R00658, EC 4.2.1.11). Catalysed by enolase 1/2/3: eno (psyc5s11_09130).
(10) Phosphoenolpyruvate => Pyruvate. ATP + Pyruvate <=> ADP + Phosphoenolpyruvate (R00200, EC 2.7.1.40). Catalysed by pyruvate kinase: pykA (psyc5s11_07530), psyc5s11_34940, pyk (psyc5s11_51840).

Pentose phosphate pathway, non-oxidative phase, fructose-6P => ribose-5P (module M00007, complete in this genome):
(1) D-Fructose 6-phosphate + D-Glyceraldehyde 3-phosphate <=> D-Erythrose 4-phosphate + D-Xylulose 5-phosphate (R01067, EC 2.2.1.1). Catalysed by transketolase: psyc5s11_00670, tkt_1 (psyc5s11_02730), psyc5s11_02740, tkt_2 (psyc5s11_03730), psyc5s11_03740, psyc5s11_39900, psyc5s11_48580, psyc5s11_51530, psyc5s11_52050, tkt_3 (psyc5s11_52060).
(2) D-Erythrose 4-phosphate + D-Fructose 6-phosphate <=> Sedoheptulose 7-phosphate + D-Glyceraldehyde 3-phosphate. Sedoheptulose 7-phosphate + D-Glyceraldehyde 3-phosphate <=> D-Erythrose 4-phosphate + D-Fructose 6-phosphate (R08575, EC 2.2.1.2). Catalysed by transaldolase: tal1 (psyc5s11_00650), tal_1 (psyc5s11_00740), tal_2 (psyc5s11_03750), tal_3 (psyc5s11_39910), tal_4 (psyc5s11_48590), tal_5 (psyc5s11_51540).
(3) Sedoheptulose 7-phosphate + D-Glyceraldehyde 3-phosphate <=> D-Ribose 5-phosphate + D-Xylulose 5-phosphate (R01641, EC 2.2.1.1). Catalysed by transketolase: psyc5s11_00670, tkt_1, psyc5s11_02740, tkt_2, psyc5s11_03740, psyc5s11_39900, psyc5s11_48580, psyc5s11_51530, psyc5s11_52050, tkt_3.
(4) D-Xylulose 5-phosphate <=> D-Ribulose 5-phosphate. D-Ribulose 5-phosphate <=> D-Xylulose 5-phosphate (R01529, EC 5.1.3.1). Catalysed by ribulose-phosphate 3-epimerase: psyc5s11_41450.
(5) D-Ribulose 5-phosphate <=> D-Ribose 5-phosphate. D-Ribose 5-phosphate <=> D-Ribulose 5-phosphate (R01056, EC 5.3.1.6). Catalysed by ribose 5-phosphate isomerase A: rpiA_1 (psyc5s11_11520), rpiA_2 (psyc5s11_23390); ribose 5-phosphate isomerase B: psyc5s11_05660, psyc5s11_17030.

Formaldehyde assimilation, ribulose monophosphate pathway (module M00345, complete in this genome):
(1) D-Ribulose 5-phosphate + Formaldehyde <=> D-arabino-Hex-3-ulose 6-phosphate (R05338, EC 4.1.2.43). Catalysed by 3-hexulose-6-phosphate synthase: psyc5s11_51560.
(2) D-arabino-Hex-3-ulose 6-phosphate <=> D-Fructose 6-phosphate (R05339, EC 5.3.1.27). Catalysed by 6-phospho-3-hexuloisomerase: psyc5s11_51550.
(3) D-Fructose 6-phosphate => D-Fructose 1,6-bisphosphate. Reaction R00756 (pfkA_2, pfp, pfkA_1), as in step 3 of module M00001.
(4) D-Fructose 1,6-bisphosphate <=> D-Glyceraldehyde 3-phosphate. Reaction R01068 (fda, fba, psyc5s11_24430), as in step 4 of module M00001.

Serine biosynthesis, glycerate-3P => serine (module M00020, complete in this genome):
(1) 3-Phospho-D-glycerate => 3-Phosphonooxypyruvate. 3-Phospho-D-glycerate + NAD+ <=> 3-Phosphonooxypyruvate + NADH + H+ (R01513, EC 1.1.1.95). Catalysed by D-3-phosphoglycerate dehydrogenase / 2-oxoglutarate reductase: serA (psyc5s11_52770).
(2) 3-Phosphonooxypyruvate => O-Phospho-L-serine. O-Phospho-L-serine + 2-Oxoglutarate <=> 3-Phosphonooxypyruvate + L-Glutamate (R04173, EC 2.6.1.52). Catalysed by phosphoserine aminotransferase: psyc5s11_11970, psyc5s11_54380.
(3) O-Phospho-L-serine => L-Serine. O-Phospho-L-serine + H2O <=> L-Serine + Orthophosphate (R00582, EC 3.1.3.3). Catalysed by phosphoserine phosphatase: psyc5s11_28930.

Citrate cycle, first carbon oxidation, oxaloacetate => 2-oxoglutarate (module M00010, complete in this genome):
(1) Oxaloacetate + Acetyl-CoA <=> Citrate. Citrate + CoA <=> Acetyl-CoA + H2O + Oxaloacetate (R00351, EC 2.3.3.1). Catalysed by citrate synthase: psyc5s11_10390.
(2) Citrate => Isocitrate. Citrate <=> cis-Aconitate + H2O (R01325, EC 4.2.1.3). Catalysed by aconitate hydratase: acnB (psyc5s11_00890). Then: Isocitrate <=> cis-Aconitate + H2O (R01900, EC 4.2.1.3). Catalysed by aconitate hydratase: acnB. Alternatively: Citrate <=> Isocitrate (R01324, EC 4.2.1.3). Catalysed by aconitate hydratase: acnB.
(3) Isocitrate => 2-Oxoglutarate. Isocitrate + NADP+ <=> Oxalosuccinate + NADPH + H+ (R01899, EC 1.1.1.42). Catalysed by isocitrate dehydrogenase: psyc5s11_13270. Then: Oxalosuccinate <=> 2-Oxoglutarate + CO2 (R00268, EC 1.1.1.42). Catalysed by isocitrate dehydrogenase: psyc5s11_13270. Alternatively: Isocitrate + NADP+ <=> 2-Oxoglutarate + CO2 + NADPH + H+ (R00267, EC 1.1.1.42). Catalysed by isocitrate dehydrogenase: psyc5s11_13270.

Cysteine biosynthesis, serine => cysteine (module M00021, complete in this genome):
(1) L-Serine => O-Acetyl-L-serine. L-Serine + Acetyl-CoA <=> O-Acetyl-L-serine + CoA (R00586, EC 2.3.1.30). Catalysed by serine O-acetyltransferase: cysE_1 (psyc5s11_08830).
(2) O-Acetyl-L-serine + Hydrogen sulfide => L-Cysteine. O-Acetyl-L-serine + Hydrogen sulfide <=> L-Cysteine + Acetate (R00897, EC 2.5.1.47). Catalysed by cysteine synthase: psyc5s11_02910, cysK1 (psyc5s11_08820), psyc5s11_47520.

Phosphate acetyltransferase-acetate kinase pathway, acetyl-CoA => acetate (module M00579, complete in this genome):
(1) Acetyl-CoA <=> Acetyl phosphate. Acetyl-CoA + Orthophosphate <=> CoA + Acetyl phosphate (R00230, EC 2.3.1.8). Catalysed by phosphate acetyltransferase: eutD (psyc5s11_41340).
(2) Acetyl phosphate <=> Acetate. ATP + Acetate <=> ADP + Acetyl phosphate (R00315, EC 2.7.2.1). Catalysed by acetate kinase: ackA (psyc5s11_41330).

Semi-phosphorylative Entner-Doudoroff pathway, gluconate => glycerate-3P (module M00308, partly present):
(1) D-Gluconic acid => 2-Dehydro-3-deoxy-D-gluconate. Reaction R01538. No gene is listed for this step.
(2) 2-Dehydro-3-deoxy-D-gluconate => 2-Dehydro-3-deoxy-6-phospho-D-gluconate. ATP + 2-Dehydro-3-deoxy-D-gluconate <=> ADP + 2-Dehydro-3-deoxy-6-phospho-D-gluconate (R01541, EC 2.7.1.45). Catalysed by 2-dehydro-3-deoxygluconokinase: psyc5s11_06580, kdgK_1 (psyc5s11_21840), kdgK_2 (psyc5s11_51580).
(3) 2-Dehydro-3-deoxy-6-phospho-D-gluconate <=> D-Glyceraldehyde 3-phosphate + Pyruvate (R05605, EC 4.1.2.14). Catalysed by 2-dehydro-3-deoxyphosphogluconate aldolase / (4S)-4-hydroxy-2-oxoglutarate aldolase: psyc5s11_06590, kdgA_1 (psyc5s11_11960), kdgA_2 (psyc5s11_21830), kdgA_3 (psyc5s11_51630).
(4) D-Glyceraldehyde 3-phosphate <=> 3-Phospho-D-glyceroyl phosphate. Reaction R01061 (gapA), as in step 6 of module M00001.
(5) 3-Phospho-D-glyceroyl phosphate <=> 3-Phospho-D-glycerate. Reaction R01512 (pgk), as in step 7 of module M00001.

Further reactions:
Acetyl-CoA => Malonyl-CoA. ATP + Acetyl-CoA + HCO3- <=> ADP + Orthophosphate + Malonyl-CoA (R00742, EC 6.4.1.2). Catalysed by acetyl-CoA carboxylase, biotin carboxylase subunit: accC1 (psyc5s11_34960), accC (psyc5s11_43320); acetyl-CoA carboxylase carboxyl transferase subunit alpha: accA (psyc5s11_43300); acetyl-CoA carboxylase carboxyl transferase subunit beta: accD (psyc5s11_43310); acetyl-CoA carboxylase biotin carboxyl carrier protein: accB (psyc5s11_43340).
Fumarate <=> (S)-Malate. (S)-Malate <=> Fumarate + H2O (R01082, EC 4.2.1.2). Catalysed by fumarate hydratase subunit alpha: fumA (psyc5s11_02040); fumarate hydratase subunit beta: fumA' (psyc5s11_02050).
Crotonoyl-CoA <=> (S)-3-Hydroxybutanoyl-CoA. (S)-3-Hydroxybutanoyl-CoA <=> Crotonoyl-CoA + H2O (R03026, EC 4.2.1.150). Catalysed by short-chain-enoyl-CoA hydratase: crt (psyc5s11_03820).
Acetoacetyl-CoA <=> Acetyl-CoA. 2 Acetyl-CoA <=> CoA + Acetoacetyl-CoA (R00238, EC 2.3.1.9). Catalysed by acetyl-CoA C-acetyltransferase: thl (psyc5s11_05700), thil (psyc5s11_54680).
Acetyl-CoA <=> Pyruvate. 2 Reduced ferredoxin + Acetyl-CoA + CO2 + 2 H+ <=> 2 Oxidized ferredoxin + Pyruvate + CoA (R01196, EC 1.2.7.1, 1.2.7.11). Catalysed by 2-oxoglutarate/2-oxoacid ferredoxin oxidoreductase subunit alpha: psyc5s11_32210; 2-oxoglutarate/2-oxoacid ferredoxin oxidoreductase subunit beta: psyc5s11_32200; pyruvate-ferredoxin/flavodoxin oxidoreductase: nifJ2_1 (psyc5s11_21980), nifJ2_2 (psyc5s11_47210).
D-Erythrose 4-phosphate + Glycerone phosphate => Sedoheptulose 1,7-bisphosphate. Sedoheptulose 1,7-bisphosphate <=> Glycerone phosphate + D-Erythrose 4-phosphate (R01829, EC 4.1.2.13). Catalysed by fructose-bisphosphate aldolase, class I: fda; fructose-bisphosphate aldolase, class II: fba, psyc5s11_24430.
Acetyl-CoA <=> Pyruvate. Pyruvate + CoA + Oxidized flavodoxin <=> Acetyl-CoA + CO2 + Reduced flavodoxin (R10866, EC 1.2.8.1). Catalysed by pyruvate-ferredoxin/flavodoxin oxidoreductase: nifJ2_1, nifJ2_2.
Pyruvate => Phosphoenolpyruvate. ATP + Pyruvate + Orthophosphate <=> AMP + Phosphoenolpyruvate + Diphosphate (R00206, EC 2.7.9.1). Catalysed by pyruvate, orthophosphate dikinase: ppdK (psyc5s11_45940).
Pyruvate => Oxaloacetate. ATP + Pyruvate + HCO3- <=> ADP + Orthophosphate + Oxaloacetate (R00344, EC 6.4.1.1). Catalysed by pyruvate carboxylase: psyc5s11_53100.
Succinyl-CoA <=> 2-Oxoglutarate. 2 Reduced ferredoxin + Succinyl-CoA + CO2 + 2 H+ <=> 2 Oxidized ferredoxin + 2-Oxoglutarate + CoA (R01197, EC 1.2.7.11, 1.2.7.3). Catalysed by 2-oxoglutarate/2-oxoacid ferredoxin oxidoreductase subunit alpha: psyc5s11_32210; 2-oxoglutarate/2-oxoacid ferredoxin oxidoreductase subunit beta: psyc5s11_32200.
Glycine => L-Serine. 5,10-Methylenetetrahydrofolate + Glycine + H2O <=> Tetrahydrofolate + L-Serine (R00945, EC 2.1.2.1). Catalysed by glycine hydroxymethyltransferase: glyA (psyc5s11_23660).
(S)-Malate <=> Pyruvate. (S)-Malate + NAD+ <=> Pyruvate + CO2 + NADH + H+ (R00214, EC 1.1.1.38). Catalysed by malate dehydrogenase (oxaloacetate-decarboxylating): psyc5s11_17080, psyc5s11_54900.
CO2 <=> CO. CO + H2O + 2 Oxidized ferredoxin <=> CO2 + 2 Reduced ferredoxin + 2 H+ (R07157, EC 1.2.7.4). Catalysed by anaerobic carbon-monoxide dehydrogenase iron sulfur subunit: psyc5s11_25110.
Formate + Tetrahydrofolate => 10-Formyltetrahydrofolate. Tetrahydrofolate + Formate + ATP <=> ADP + Orthophosphate + 10-Formyltetrahydrofolate (R00943, EC 6.3.4.3). Catalysed by formate--tetrahydrofolate ligase: fhs (psyc5s11_01180).
10-Formyltetrahydrofolate => 5,10-Methenyltetrahydrofolate. 5,10-Methenyltetrahydrofolate + H2O <=> 10-Formyltetrahydrofolate + H+ (R01655, EC 3.5.4.9). Catalysed by methylenetetrahydrofolate dehydrogenase (NADP+) / methenyltetrahydrofolate cyclohydrolase: folD (psyc5s11_29460); methenyltetrahydrofolate cyclohydrolase: psyc5s11_44260.
5,10-Methenyltetrahydrofolate => 5,10-Methylenetetrahydrofolate. 5,10-Methylenetetrahydrofolate + NADP+ <=> 5,10-Methenyltetrahydrofolate + NADPH (R01220, EC 1.5.1.5). Catalysed by methylenetetrahydrofolate dehydrogenase (NADP+) / methenyltetrahydrofolate cyclohydrolase: folD.
Propanoyl-CoA => Propenoyl-CoA. Electron-transferring flavoprotein + Propanoyl-CoA <=> Reduced electron-transferring flavoprotein + Propenoyl-CoA (R04432, EC 1.3.8.1). Catalysed by butyryl-CoA dehydrogenase: bcd (psyc5s11_03830), bcd2_1 (psyc5s11_17930), bcd2_2 (psyc5s11_17990).
D-Ribose 5-phosphate <=> 5-Phospho-alpha-D-ribose 1-diphosphate. ATP + D-Ribose 5-phosphate <=> AMP + 5-Phospho-alpha-D-ribose 1-diphosphate (R01049, EC 2.7.6.1). Catalysed by ribose-phosphate pyrophosphokinase: prsA_1 (psyc5s11_00990), psyc5s11_39080.
Butanoyl-CoA => Crotonoyl-CoA. Butanoyl-CoA + FAD <=> FADH2 + Crotonoyl-CoA (R01175, EC 1.3.8.1). Catalysed by butyryl-CoA dehydrogenase: bcd, bcd2_1, bcd2_2.
(S)-3-Hydroxybutanoyl-CoA <=> Acetoacetyl-CoA. (S)-3-Hydroxybutanoyl-CoA + NADP+ <=> Acetoacetyl-CoA + NADPH + H+ (R01976, EC 1.1.1.157). Catalysed by 3-hydroxybutyryl-CoA dehydrogenase: hbd (psyc5s11_03860).
alpha-D-Glucose 6-phosphate <=> beta-D-Fructose 6-phosphate (R02740, EC 5.3.1.9). Catalysed by glucose-6-phosphate isomerase: pgi.
L-Serine => Ammonia + Pyruvate. L-Serine <=> Pyruvate + Ammonia (R00220, EC 4.3.1.17, 4.3.1.19). Catalysed by L-serine dehydratase: psyc5s11_10640, psyc5s11_10650; threonine dehydratase: psyc5s11_31070.
Ammonia => Carbamoyl phosphate. ATP + Ammonia + HCO3- <=> ADP + Carbamoyl phosphate + H2O (R00150, EC 2.7.2.2). Catalysed by carbamate kinase: yqeA (psyc5s11_25530).

Modules complete in this genome:
Serine biosynthesis, glycerate-3P => serine (M00020)
Cysteine biosynthesis, serine => cysteine (M00021)
Formaldehyde assimilation, ribulose monophosphate pathway (M00345)
Citrate cycle, first carbon oxidation, oxaloacetate => 2-oxoglutarate (M00010)
Glycolysis, core module involving three-carbon compounds (M00002)
PRPP biosynthesis, ribose-5P => PRPP (M00005)
Glycolysis (Embden-Meyerhof pathway), glucose => pyruvate (M00001)
Pentose phosphate pathway, non-oxidative phase, fructose-6P => ribose-5P (M00007)
Phosphate acetyltransferase-acetate kinase pathway, acetyl-CoA => acetate (M00579)
Pentose phosphate pathway, archaea, fructose-6P => ribose-5P (M00580)
Pyruvate oxidation, pyruvate => acetyl-CoA (M00307)
